A KEGG organism pathway
Organism: Rahnella aceris Y9602 (Prokaryotes > Bacteria > Enterobacteria > Rahnella)
Genes are placed on KEGG's reference pathway by orthology. The organism may not use every step.

Reaction sequence 1:
1) ADP => dADP. dADP + Thioredoxin disulfide + H2O <=> Thioredoxin + ADP (R02017, EC 1.17.4.1). Catalysed by ribonucleoside-diphosphate reductase alpha chain: Rahaq_0763, Rahaq_1287; ribonucleoside-diphosphate reductase beta chain: Rahaq_0762, Rahaq_1286.
2) dADP <=> dATP. ATP + dADP <=> ADP + dATP (R01137, EC 2.7.4.6). Catalysed by nucleoside-diphosphate kinase: Rahaq_1039.
3) New starting compound: GDP => dGDP. dGDP + Thioredoxin disulfide + H2O <=> GDP + Thioredoxin (R02019, EC 1.17.4.1). Catalysed by ribonucleoside-diphosphate reductase alpha chain: Rahaq_0763, Rahaq_1287; ribonucleoside-diphosphate reductase beta chain: Rahaq_0762, Rahaq_1286.
4) dGDP <=> dGTP. ATP + dGDP <=> ADP + dGTP (R01857, EC 2.7.4.6). Catalysed by nucleoside-diphosphate kinase: Rahaq_1039.
5) New starting compound: CDP => dCDP. dCDP + Thioredoxin disulfide + H2O <=> Thioredoxin + CDP (R02024, EC 1.17.4.1). Catalysed by ribonucleoside-diphosphate reductase alpha chain: Rahaq_0763, Rahaq_1287; ribonucleoside-diphosphate reductase beta chain: Rahaq_0762, Rahaq_1286.
6) dCDP <=> dCTP. ATP + dCDP <=> ADP + dCTP (R02326, EC 2.7.4.6). Catalysed by nucleoside-diphosphate kinase: Rahaq_1039.
7) New starting compound: UDP <=> dUDP. dUDP + Thioredoxin disulfide + H2O <=> Thioredoxin + UDP (R02018, EC 1.17.4.1). Catalysed by ribonucleoside-diphosphate reductase alpha chain: Rahaq_0763, Rahaq_1287; ribonucleoside-diphosphate reductase beta chain: Rahaq_0762, Rahaq_1286.
8) dUDP <=> dUTP. ATP + dUDP <=> ADP + dUTP (R02331, EC 2.7.4.6). Catalysed by nucleoside-diphosphate kinase: Rahaq_1039.

Reaction sequence 2:
1) UDP <=> dUDP. Reaction R02018 (Rahaq_0763, Rahaq_1287, Rahaq_0762, Rahaq_1286), as in step 7 of reaction sequence 1.
2) dUDP <=> dUTP. Reaction R02331 (Rahaq_1039), as in step 8 of reaction sequence 1.
3) dUTP => dUMP. dUTP + H2O <=> dUMP + Diphosphate (R02100, EC 3.6.1.23). Catalysed by dUTP diphosphatase: Rahaq_4358.
4) dUMP => dTMP. dUMP + 5,10-Methylenetetrahydrofolate <=> Dihydrofolate + dTMP (R02101, EC 2.1.1.45). Catalysed by thymidylate synthase: Rahaq_0835.
5) dTMP => dTDP. ATP + dTMP <=> ADP + dTDP (R02094, EC 2.7.4.9). Catalysed by dTMP kinase: Rahaq_2950.
6) dTDP <=> dTTP. ATP + dTDP <=> ADP + dTTP (R02093, EC 2.7.4.6). Catalysed by nucleoside-diphosphate kinase: Rahaq_1039.

Reaction sequence 3:
1) IMP => Xanthosine 5'-phosphate. IMP + NAD+ + H2O <=> Xanthosine 5'-phosphate + NADH + H+ (R01130, EC 1.1.1.205). Catalysed by IMP dehydrogenase: Rahaq_1056.
2) Xanthosine 5'-phosphate => GMP. ATP + Xanthosine 5'-phosphate + Ammonia <=> AMP + Diphosphate + GMP (R01230, EC 6.3.5.2). Catalysed by GMP synthase (glutamine-hydrolysing): Rahaq_0524, Rahaq_1057. Alternatively: ATP + Xanthosine 5'-phosphate + L-Glutamine + H2O <=> AMP + Diphosphate + GMP + L-Glutamate (R01231, EC 6.3.5.2). Catalysed by GMP synthase (glutamine-hydrolysing): Rahaq_0524, Rahaq_1057.
3) GMP <=> GDP. ATP + GMP <=> ADP + GDP (R00332, EC 2.7.4.8). Catalysed by guanylate kinase: Rahaq_4369.
4) GDP <=> GTP. ATP + GDP <=> ADP + GTP (R00330, EC 2.7.4.6). Catalysed by nucleoside-diphosphate kinase: Rahaq_1039.

Reaction sequence 4:
1) UMP <=> UDP. ATP + UMP <=> ADP + UDP (R00158, EC 2.7.4.22). Catalysed by uridylate kinase: Rahaq_0865.
2) UDP <=> UTP. ATP + UDP <=> ADP + UTP (R00156, EC 2.7.4.6). Catalysed by nucleoside-diphosphate kinase: Rahaq_1039.
3) UTP => CTP. ATP + UTP + Ammonia <=> ADP + Orthophosphate + CTP (R00571, EC 6.3.4.2). Catalysed by CTP synthase: Rahaq_0662, Rahaq_0941, Rahaq_1663. Alternatively: ATP + UTP + L-Glutamine + H2O <=> ADP + Orthophosphate + CTP + L-Glutamate (R00573, EC 6.3.4.2). Catalysed by CTP synthase: Rahaq_0662, Rahaq_0941, Rahaq_1663.
4) CTP <=> CDP. ATP + CDP <=> ADP + CTP (R00570, EC 2.7.4.6). Catalysed by nucleoside-diphosphate kinase: Rahaq_1039.

Reaction sequence 5 (genes listed for only part of it):
1) AMP => IMP. Reaction R00181. No gene is listed for this step.
2) IMP => Inosine. IMP + H2O <=> Inosine + Orthophosphate (R01126, EC 3.1.3.5, 3.1.3.-). Catalysed by 5'-nucleotidase: Rahaq_3187; 5'/3'-nucleotidase: Rahaq_0684; GMP/IMP 5'-nucleotidase: Rahaq_0259.
3) From the substrate of step 1: AMP => Adenosine. AMP + H2O <=> Adenosine + Orthophosphate (R00183, EC 3.1.3.5). Catalysed by 5'-nucleotidase: Rahaq_3187; 5'/3'-nucleotidase: Rahaq_0684.
4) Adenosine => Inosine. Adenosine + H2O <=> Inosine + Ammonia (R01560, EC 3.5.4.4). Catalysed by adenosine deaminase: Rahaq_2184; purine-nucleoside/S-methyl-5'-thioadenosine phosphorylase / adenosine deaminase: Rahaq_0736.
5) Inosine <=> Hypoxanthine. Inosine + Orthophosphate <=> Hypoxanthine + alpha-D-Ribose 1-phosphate (R01863, EC 2.4.2.1). Catalysed by purine-nucleoside phosphorylase: Rahaq_3820; purine-nucleoside/S-methyl-5'-thioadenosine phosphorylase / adenosine deaminase: Rahaq_0736; purine/pyrimidine-nucleoside phosphorylase: Rahaq_3402.
6) Hypoxanthine => Xanthine. Hypoxanthine + NAD+ + H2O <=> Xanthine + NADH + H+ (R01768, EC 1.17.1.4). Catalysed by xanthine dehydrogenase small subunit: Rahaq_2217; xanthine dehydrogenase large subunit: Rahaq_2216.
7) Xanthine => Urate. Xanthine + NAD+ + H2O <=> Urate + NADH + H+ (R02103, EC 1.17.1.4). Catalysed by xanthine dehydrogenase small subunit: Rahaq_2217; xanthine dehydrogenase large subunit: Rahaq_2216.

Reaction sequence 6:
1) IMP => N6-(1,2-Dicarboxyethyl)-AMP. GTP + IMP + L-Aspartate <=> GDP + Orthophosphate + N6-(1,2-Dicarboxyethyl)-AMP (R01135, EC 6.3.4.4). Catalysed by adenylosuccinate synthase: Rahaq_0432.
2) N6-(1,2-Dicarboxyethyl)-AMP => AMP. N6-(1,2-Dicarboxyethyl)-AMP <=> Fumarate + AMP (R01083, EC 4.3.2.2). Catalysed by adenylosuccinate lyase: Rahaq_2924.
3) AMP <=> ADP. ATP + AMP <=> 2 ADP (R00127, EC 2.7.4.3). Catalysed by adenylate kinase: Rahaq_3307.
4) ADP <=> ATP. ATP + NDP <=> ADP + Nucleoside triphosphate (R00331, EC 2.7.4.6). Catalysed by nucleoside-diphosphate kinase: Rahaq_1039.

Reaction sequence 7:
1) GMP => Guanosine. GMP + H2O <=> Guanosine + Orthophosphate (R01227, EC 3.1.3.5, 3.1.3.-). Catalysed by 5'-nucleotidase: Rahaq_3187; 5'/3'-nucleotidase: Rahaq_0684; GMP/IMP 5'-nucleotidase: Rahaq_0259.
2) Guanosine <=> Guanine. Guanosine + Orthophosphate <=> Guanine + alpha-D-Ribose 1-phosphate (R02147, EC 2.4.2.1). Catalysed by purine-nucleoside phosphorylase: Rahaq_3820; purine-nucleoside/S-methyl-5'-thioadenosine phosphorylase / adenosine deaminase: Rahaq_0736; purine/pyrimidine-nucleoside phosphorylase: Rahaq_3402.
3) Guanine => Xanthine. Guanine + H2O <=> Xanthine + Ammonia (R01676, EC 3.5.4.3). Catalysed by guanine deaminase: Rahaq_2219.
4) Xanthine => Urate. Reaction R02103 (Rahaq_2217, Rahaq_2216), as in step 7 of reaction sequence 5.

Further reactions:
  AMP => Adenine. AMP + H2O <=> Adenine + D-Ribose 5-phosphate (R00182, EC 3.2.2.4). Catalysed by AMP nucleosidase: Rahaq_1607; pyrimidine/purine-5'-nucleotide nucleosidase: Rahaq_0852.
  Adenine <=> AMP. AMP + Diphosphate <=> Adenine + 5-Phospho-alpha-D-ribose 1-diphosphate (R00190, EC 2.4.2.7). Catalysed by adenine phosphoribosyltransferase: Rahaq_3313.
  Adenine => Hypoxanthine. Adenine + H2O <=> Hypoxanthine + Ammonia (R01244, EC 3.5.4.2). Catalysed by adenine deaminase: Rahaq_3330.
  Hypoxanthine => IMP. IMP + Diphosphate <=> Hypoxanthine + 5-Phospho-alpha-D-ribose 1-diphosphate (R01132, EC 2.4.2.8). Catalysed by hypoxanthine phosphoribosyltransferase: Rahaq_3678.
  GMP => IMP. IMP + Ammonia + NADP+ <=> GMP + NADPH + H+ (R01134, EC 1.7.1.7). Catalysed by GMP reductase: Rahaq_3716.
  dGTP => Deoxyguanosine. dGTP + H2O <=> Deoxyguanosine + Triphosphate (R01856, EC 3.1.5.1). Catalysed by dGTPase: Rahaq_3647.
  dGMP => Deoxyguanosine. dGMP + H2O <=> Deoxyguanosine + Orthophosphate (R01968, EC 3.1.3.5, 3.1.3.89). Catalysed by 5'-nucleotidase: Rahaq_3187; 5'/3'-nucleotidase: Rahaq_0684; 5'-deoxynucleotidase: Rahaq_1258.
  Deoxyguanosine <=> Guanine. Deoxyguanosine + Orthophosphate <=> Guanine + 2-Deoxy-D-ribose 1-phosphate (R01969, EC 2.4.2.1). Catalysed by purine-nucleoside phosphorylase: Rahaq_3820.
  Guanine => GMP. GMP + Diphosphate <=> Guanine + 5-Phospho-alpha-D-ribose 1-diphosphate (R01229, EC 2.4.2.22, 2.4.2.8). Catalysed by hypoxanthine phosphoribosyltransferase: Rahaq_3678; xanthine phosphoribosyltransferase: Rahaq_0958.
  dGMP <=> dGDP. ATP + dGMP <=> ADP + dGDP (R02090, EC 2.7.4.8). Catalysed by guanylate kinase: Rahaq_4369.
  CMP => Cytosine. CMP + H2O <=> Cytosine + D-Ribose 5-phosphate (R00510, EC 3.2.2.10). Catalysed by pyrimidine/purine-5'-nucleotide nucleosidase: Rahaq_0852.
  Cytosine => Uracil. Cytosine + H2O <=> Uracil + Ammonia (R00974, EC 3.5.4.1). Catalysed by cytosine/creatinine deaminase: Rahaq_0278, Rahaq_1889.
  Uracil => UMP. UMP + Diphosphate <=> Uracil + 5-Phospho-alpha-D-ribose 1-diphosphate (R00966, EC 2.4.2.9). Catalysed by uracil phosphoribosyltransferase: Rahaq_3272.
  UMP => Uridine. UMP + H2O <=> Uridine + Orthophosphate (R00963, EC 3.1.3.5). Catalysed by 5'-nucleotidase: Rahaq_3187; 5'/3'-nucleotidase: Rahaq_0684.
  Uridine => UMP. ATP + Uridine <=> ADP + UMP (R00964, EC 2.7.1.48). Catalysed by uridine kinase: Rahaq_1744.
  UMP => Uracil. UMP + H2O <=> Uracil + D-Ribose 5-phosphate (R12955, EC 3.2.2.10). Catalysed by pyrimidine/purine-5'-nucleotide nucleosidase: Rahaq_0852.
  Uridine => UMP. GTP + Uridine <=> GDP + UMP (R00968, EC 2.7.1.48). Catalysed by uridine kinase: Rahaq_1744.
  Uridine => Uracil. Uridine + H2O <=> Uracil + D-Ribose (R01080, EC 3.2.2.3). Catalysed by inosine/uridine nucleosidase: Rahaq_1087.
  Uridine <=> Uracil. Uridine + Orthophosphate <=> Uracil + alpha-D-Ribose 1-phosphate (R01876, EC 2.4.2.2, 2.4.2.3). Catalysed by uridine phosphorylase: Rahaq_4164; purine/pyrimidine-nucleoside phosphorylase: Rahaq_3402.
  CMP => Cytidine. CMP + H2O <=> Cytidine + Orthophosphate (R00511, EC 3.1.3.5). Catalysed by 5'-nucleotidase: Rahaq_3187; 5'/3'-nucleotidase: Rahaq_0684.
  Cytidine => CMP. ATP + Cytidine <=> ADP + CMP (R00513, EC 2.7.1.48). Catalysed by uridine kinase: Rahaq_1744.
  CMP <=> CDP. ATP + CMP <=> ADP + CDP (R00512, EC 2.7.4.25). Catalysed by CMP/dCMP kinase: Rahaq_1509.
  Cytidine => CMP. GTP + Cytidine <=> GDP + CMP (R00517, EC 2.7.1.48). Catalysed by uridine kinase: Rahaq_1744.
  Cytidine => Uridine. Cytidine + H2O <=> Uridine + Ammonia (R01878, EC 3.5.4.5). Catalysed by cytidine deaminase: Rahaq_1423.
  Cytidine <=> Cytosine. Cytidine + Orthophosphate <=> Cytosine + alpha-D-Ribose 1-phosphate (R02296, EC 2.4.2.2). Catalysed by purine/pyrimidine-nucleoside phosphorylase: Rahaq_3402.
  dCTP => dCMP. dCTP + H2O <=> dCMP + Diphosphate (R01668, EC 3.6.1.65). Catalysed by (d)CTP diphosphatase: Rahaq_2058.
  dUMP => dUDP. ATP + dUMP <=> ADP + dUDP (R02098, EC 2.7.4.9). Catalysed by dTMP kinase: Rahaq_2950.
  dUMP => Deoxyuridine. dUMP + H2O <=> Deoxyuridine + Orthophosphate (R02102, EC 3.1.3.5, 3.1.3.89). Catalysed by 5'-nucleotidase: Rahaq_3187; 5'/3'-nucleotidase: Rahaq_0684; 5'-deoxynucleotidase: Rahaq_1258.
  Deoxyuridine => dUMP. ATP + Deoxyuridine <=> ADP + dUMP (R02099, EC 2.7.1.21). Catalysed by thymidine kinase: Rahaq_2643.
  dCMP => Deoxycytidine. dCMP + H2O <=> Deoxycytidine + Orthophosphate (R01664, EC 3.1.3.5, 3.1.3.89). Catalysed by 5'-nucleotidase: Rahaq_3187; 5'/3'-nucleotidase: Rahaq_0684; 5'-deoxynucleotidase: Rahaq_1258.
  dCMP <=> dCDP. ATP + dCMP <=> ADP + dCDP (R01665, EC 2.7.4.25). Catalysed by CMP/dCMP kinase: Rahaq_1509.
  Deoxycytidine => Deoxyuridine. Deoxycytidine + H2O <=> Deoxyuridine + Ammonia (R02485, EC 3.5.4.5). Catalysed by cytidine deaminase: Rahaq_1423.
  dCTP => dUTP. dCTP + H2O <=> dUTP + Ammonia (R02325, EC 3.5.4.13). Catalysed by dCTP deaminase: Rahaq_1745.
  dTMP => Thymidine. dTMP + H2O <=> Thymidine + Orthophosphate (R01569, EC 3.1.3.5, 3.1.3.89). Catalysed by 5'-nucleotidase: Rahaq_3187; 5'/3'-nucleotidase: Rahaq_0684; 5'-deoxynucleotidase: Rahaq_1258.
  Thymidine => dTMP. ATP + Thymidine <=> ADP + dTMP (R01567, EC 2.7.1.21). Catalysed by thymidine kinase: Rahaq_2643.
  dTMP => Thymine. dTMP + H2O <=> Thymine + 2-Deoxy-D-ribose 1-phosphate (R12956, EC 3.2.2.10). Catalysed by pyrimidine/purine-5'-nucleotide nucleosidase: Rahaq_0852.
  Thymidine <=> Thymine. Thymidine + Orthophosphate <=> Thymine + 2-Deoxy-D-ribose 1-phosphate (R01570, EC 2.4.2.2, 2.4.2.4). Catalysed by thymidine phosphorylase: Rahaq_3822; purine/pyrimidine-nucleoside phosphorylase: Rahaq_3402.
  dTTP => dTMP. dTTP + H2O <=> dTMP + Diphosphate (R11323, EC 3.6.1.9, 3.6.1.-). Catalysed by nucleoside triphosphate diphosphatase: Rahaq_0661; nucleoside triphosphate pyrophosphatase: Rahaq_4011.
  Inosine <=> IMP. ATP + Inosine <=> ADP + IMP (R01131, EC 2.7.1.73). Catalysed by inosine kinase: Rahaq_3305.
  Inosine => Hypoxanthine. Inosine + H2O <=> Hypoxanthine + D-Ribose (R01770, EC 3.2.2.2). Catalysed by inosine/uridine nucleosidase: Rahaq_1087.
  Adenosine <=> Adenine. Adenosine + Orthophosphate <=> Adenine + alpha-D-Ribose 1-phosphate (R01561, EC 2.4.2.1). Catalysed by purine-nucleoside phosphorylase: Rahaq_3820; purine-nucleoside/S-methyl-5'-thioadenosine phosphorylase / adenosine deaminase: Rahaq_0736; purine/pyrimidine-nucleoside phosphorylase: Rahaq_3402.
  Xanthine => Xanthosine 5'-phosphate. Xanthosine 5'-phosphate + Diphosphate <=> Xanthine + 5-Phospho-alpha-D-ribose 1-diphosphate (R02142, EC 2.4.2.22, 2.4.2.8). Catalysed by hypoxanthine phosphoribosyltransferase: Rahaq_3678; xanthine phosphoribosyltransferase: Rahaq_0958.
  Xanthosine 5'-phosphate => Xanthosine. Xanthosine 5'-phosphate + H2O <=> Xanthosine + Orthophosphate (R02719, EC 3.1.3.5). Catalysed by 5'-nucleotidase: Rahaq_3187; 5'/3'-nucleotidase: Rahaq_0684.
  Xanthosine <=> Xanthine. Xanthosine + Orthophosphate <=> Xanthine + alpha-D-Ribose 1-phosphate (R02297, EC 2.4.2.1). Catalysed by purine-nucleoside phosphorylase: Rahaq_3820; purine/pyrimidine-nucleoside phosphorylase: Rahaq_3402.
  ATP => AMP. ATP + H2O <=> AMP + Diphosphate (R00087, EC 3.6.1.9). Catalysed by nucleoside triphosphate diphosphatase: Rahaq_0661.
  ATP => dATP. ATP + Formate <=> dATP + CO2 + H2O (R11634, EC 1.1.98.6). Catalysed by ribonucleoside-triphosphate reductase (formate): Rahaq_0518.
  GTP => GMP. GTP + H2O <=> GMP + Diphosphate (R00426, EC 3.6.1.9). Catalysed by nucleoside triphosphate diphosphatase: Rahaq_0661.
  GTP => dGTP. GTP + Formate <=> dGTP + CO2 + H2O (R11633, EC 1.1.98.6). Catalysed by ribonucleoside-triphosphate reductase (formate): Rahaq_0518.
  UTP => UMP. UTP + H2O <=> UMP + Diphosphate (R00662, EC 3.6.1.9, 3.6.1.-). Catalysed by nucleoside triphosphate diphosphatase: Rahaq_0661; nucleoside triphosphate pyrophosphatase: Rahaq_4011; UTP pyrophosphatase: Rahaq_0526.
  UTP => dUTP. UTP + Formate <=> dUTP + CO2 + H2O (R11635, EC 1.1.98.6). Catalysed by ribonucleoside-triphosphate reductase (formate): Rahaq_0518.
  CTP => CMP. CTP + H2O <=> CMP + Diphosphate (R00515, EC 3.6.1.65, 3.6.1.9, 3.6.1.-). Catalysed by nucleoside triphosphate diphosphatase: Rahaq_0661; nucleoside triphosphate pyrophosphatase: Rahaq_4011; (d)CTP diphosphatase: Rahaq_2058.
  CTP => dCTP. CTP + Formate <=> dCTP + CO2 + H2O (R11636, EC 1.1.98.6). Catalysed by ribonucleoside-triphosphate reductase (formate): Rahaq_0518.
  Guanosine <=> GMP. ATP + Guanosine <=> ADP + GMP (R01228, EC 2.7.1.73). Catalysed by inosine kinase: Rahaq_3305.
  XTP => Xanthosine 5'-phosphate. XTP + H2O <=> Xanthosine 5'-phosphate + Diphosphate (R02720, EC 3.6.1.66). Catalysed by XTP/dITP diphosphohydrolase: Rahaq_3550.
  dIDP <=> dITP. ATP + dIDP <=> ADP + dITP (R03530, EC 2.7.4.6). Catalysed by nucleoside-diphosphate kinase: Rahaq_1039.
  dITP => 2'-Deoxyinosine 5'-phosphate. dITP + H2O <=> 2'-Deoxyinosine 5'-phosphate + Diphosphate (R03531, EC 3.6.1.66). Catalysed by XTP/dITP diphosphohydrolase: Rahaq_3550.
  2'-Deoxyinosine 5'-phosphate => Deoxyinosine. 2'-Deoxyinosine 5'-phosphate + H2O <=> Deoxyinosine + Orthophosphate (R12958, EC 3.1.3.5, 3.1.3.89). Catalysed by 5'-nucleotidase: Rahaq_3187; 5'/3'-nucleotidase: Rahaq_0684; 5'-deoxynucleotidase: Rahaq_1258.
  Deoxyinosine <=> Hypoxanthine. Deoxyinosine + Orthophosphate <=> Hypoxanthine + 2-Deoxy-D-ribose 1-phosphate (R02748, EC 2.4.2.1). Catalysed by purine-nucleoside phosphorylase: Rahaq_3820.
  XTP => XDP. XTP + H2O <=> XDP + Orthophosphate (R12589, EC 3.6.1.73). Catalysed by inosine/xanthosine triphosphatase: Rahaq_3805.
  ITP => IDP. ITP + H2O <=> IDP + Orthophosphate (R00719, EC 3.6.1.73). Catalysed by inosine/xanthosine triphosphatase: Rahaq_3805.
  IDP <=> ITP. ATP + IDP <=> ADP + ITP (R00722, EC 2.7.4.6). Catalysed by nucleoside-diphosphate kinase: Rahaq_1039.
  dAMP <=> dADP. ATP + dAMP <=> ADP + dADP (R01547, EC 2.7.4.3). Catalysed by adenylate kinase: Rahaq_3307.
  dAMP => Deoxyadenosine. dAMP + H2O <=> Deoxyadenosine + Orthophosphate (R02088, EC 3.1.3.5, 3.1.3.89). Catalysed by 5'-nucleotidase: Rahaq_3187; 5'/3'-nucleotidase: Rahaq_0684; 5'-deoxynucleotidase: Rahaq_1258.
  Deoxyadenosine => Deoxyinosine. Deoxyadenosine + H2O <=> Deoxyinosine + Ammonia (R02556, EC 3.5.4.4). Catalysed by adenosine deaminase: Rahaq_2184.
  Deoxyadenosine <=> Adenine. Deoxyadenosine + Orthophosphate <=> Adenine + 2-Deoxy-D-ribose 1-phosphate (R02557, EC 2.4.2.1). Catalysed by purine-nucleoside phosphorylase: Rahaq_3820.

This pathway is Nucleotide metabolism - Rahnella aceris Y9602.
KEGG pathway rah01232
Class: Pathway map

Modules complete in this genome:
  Adenine ribonucleotide biosynthesis, IMP => ADP,ATP (M00049)
  Guanine ribonucleotide biosynthesis, IMP => GDP,GTP (M00050)
  Pyrimidine ribonucleotide biosynthesis, UMP => UDP/UTP,CDP/CTP (M00052)
  Deoxyribonucleotide biosynthesis, ADP/GDP/CDP/UDP => dATP/dGTP/dCTP/dUTP (M00053)
  Pyrimidine deoxyribonucleotide biosynthesis, UDP => dTTP (M00938)
  Guanine ribonucleotide degradation, GMP => Urate (M00959)
  Adenine ribonucleotide degradation, AMP => Urate (M00958)
